One subsystem of AGORA 1.03 Bifidobacterium longum DJO10A, a genome-scale metabolic model of Bifidobacterium longum DJO10A: 23 reactions and 13 genes.

- (R)-2,3-Dihydroxy-3-methylbutanoate -> 3-methyl-2-oxobutanoate + H2O in the cytosol. dihydroxy-acid dehydratase (2,3-dihydroxy-3-methylbutanoate) (EC 4.2.1.9), encoded by 6666666.58915.peg.2023.
- 3-Carboxy-3-hydroxy-4-methylpentanoate + CoA + H+ <-> 3-methyl-2-oxobutanoate + Acetyl-CoA + H2O in the cytosol. 3-methyl-2-oxobutanoate synthase, encoded by 6666666.58915.peg.1322.
- 3-methyl-2-oxobutanoate + CoA + NAD+ -> CO2 + isobutyryl-CoA(4-) + NADH in the cytosol. 2-oxoisovalerate dehydrogenase (acylating; 3-methyl-2-oxobutanoate) (EC 1.2.1.25), no gene assigned.
- 2-Oxoglutarate + L-valine <-> 3-methyl-2-oxobutanoate + L-glutamate(1-) in the cytosol. Valine Transaminase (EC 2.6.1.42, 2.6.1.6), encoded by 6666666.58915.peg.619.
- pyruvate + L-valine <-> 3-methyl-2-oxobutanoate + L-alanine in the cytosol. Valine-pyruvate aminotransferase, reversible (EC 2.6.1.66), encoded by 6666666.58915.peg.1978.
- 2-Oxoglutarate + L-isoleucine <-> 3-methyl-2-oxopentanoate + L-glutamate(1-) in the cytosol. Isoleucine Transaminase (EC 2.6.1.42), encoded by 6666666.58915.peg.619.
- 3-methyl-2-oxopentanoate + CoA + NAD+ -> 2-methylbutanoyl-CoA(4-) + CO2 + NADH in the cytosol. 2-oxoisovalerate dehydrogenase (acylating; 3-methyl-2-oxopentanoate) (EC 1.2.1, 1.2.1.25), no gene assigned.
- 2-Oxoglutarate + L-leucine <-> 4-methyl-2-oxopentanoate + L-glutamate(1-) in the cytosol. Leucine Transaminase (EC 2.6.1.42, 2.6.1.6, 2.6.1.67), encoded by 205913.11.peg.100.
- 4-methyl-2-oxopentanoate + CoA + NAD+ <-> CO2 + Isovaleryl-CoA + NADH in the cytosol. 2-oxoisovalerate dehydrogenase (acylating; 4-methyl-2-oxopentaoate) (EC 1.2.1, 1.2.1.25), no gene assigned.
- 3-hydroxy-2-methylpropanoate + NAD+ -> 2-methyl-3-oxopropanoate + H+ + NADH in the cytosol. 3 hydroxyisobutyrate dehydrogenase, encoded by 6666666.58915.peg.94.
- 3-Carboxy-2-hydroxy-4-methylpentanoate + NAD+ <-> 3-Carboxy-4-methyl-2-oxopentanoate + H+ + NADH in the cytosol. 3-isopropylmalate dehydrogenase (EC 1.1.1.85), encoded by 6666666.58915.peg.1021.
- 3-Carboxy-2-hydroxy-4-methylpentanoate <-> 2-Isopropylmaleate + H2O in the cytosol. 3-isopropylmalate dehydratase (EC 4.2.1.33), encoded by 6666666.58915.peg.1651 and 6666666.58915.peg.1652.
- 2-Isopropylmaleate + H2O <-> 3-Carboxy-3-hydroxy-4-methylpentanoate in the cytosol. 2-isopropylmalate hydratase (EC 4.2.1.33), encoded by 6666666.58915.peg.1651 and 6666666.58915.peg.1652.
- (R)-2,3-Dihydroxy-3-methylbutanoate + NADP+ <-> (S)-2-Acetolactate + H+ + NADPH in the cytosol. ketol-acid reductoisomerase (2,3-dihydroxy-3-methylbutanoate) (EC 1.1.1.383, 1.1.1.86), encoded by 6666666.58915.peg.1371 or 6666666.58915.peg.1369.
- (S)-2-Acetolactate + Thiamine diphosphate <-> Hydroxy ethyl Thiamin diphosphate + pyruvate in the cytosol. 2-Acetolactate pyruvate-lyase (carboxylating) (EC 2.2.1.6), encoded by 6666666.58915.peg.1084 and 6666666.58915.peg.1083.
- 2-Oxobutanoate + Hydroxy ethyl Thiamin diphosphate <-> (S)-2-Aceto-2-hydroxybutanoate + Thiamine diphosphate in the cytosol. (S)-2-Aceto-2-hydroxybutanoate pyruvate-lyase (carboxylating), encoded by 6666666.58915.peg.1084 and 6666666.58915.peg.1083.
- (S)-2-Aceto-2-hydroxybutanoate <-> (R)-3-Hydroxy-3-methyl-2-oxopentanoate in the cytosol. (S)-2-Aceto-2-hydroxybutanoate isomerase, encoded by 6666666.58915.peg.1369 or 6666666.58915.peg.1371.
- (R)-2,3-Dihydroxy-3-methylpentanoate + NADP+ <-> (R)-3-Hydroxy-3-methyl-2-oxopentanoate + H+ + NADPH in the cytosol. (R)-2,3-Dihydroxy-3-methylpentanoate:NADP+ oxidoreductase, encoded by 6666666.58915.peg.1369 or 6666666.58915.peg.1371.
- (S)-2-Aceto-2-hydroxybutanoate + H+ + NADPH <-> (R)-2,3-Dihydroxy-3-methylpentanoate + NADP+ in the cytosol. ketol-acid reductoisomerase (2-Acetolactate) (EC 1.1.1.86), encoded by 6666666.58915.peg.1371 or 6666666.58915.peg.1369.
- (R)-2,3-Dihydroxy-3-methylpentanoate -> 3-methyl-2-oxopentanoate + H2O in the cytosol. Dihydroxy-acid dehydratase (2,3-dihydroxy-3-methylpentanoate) (EC 4.2.1.9), encoded by 6666666.58915.peg.2023.
- H+ + pyruvate + Thiamine diphosphate -> CO2 + Hydroxy ethyl Thiamin diphosphate in the cytosol. pyruvatethiamin diphosphate acetaldehydetransferase, encoded by 6666666.58915.peg.1084 and 6666666.58915.peg.1083.
- (S)-2-Acetolactate <-> 2-Oxo-3-hydroxyisovalerate in the cytosol. (S)-2-Acetolactate isomerase, encoded by 6666666.58915.peg.1369 or 6666666.58915.peg.1371.
- (R)-2,3-Dihydroxy-3-methylbutanoate + NADP+ <-> 2-Oxo-3-hydroxyisovalerate + H+ + NADPH in the cytosol. ketol-acid reductoisomerase (2,3-dihydroxy-3-methylbutanoate), encoded by 6666666.58915.peg.1371 or 6666666.58915.peg.1369.

Subsystem: Valine, leucine, and isoleucine metabolism